# Cardiolipin Biosynthesis CL(16:0/22:5(7Z,10Z,13Z,16Z,19Z)/22:6(4Z,7Z,10Z,13Z,16Z,19Z)/22:5(7Z,10Z,13Z,16Z,19Z)) (SMP0027449, PW028326)

Organism: Homo sapiens
Category: Metabolic

## Description
Cardiolipin (CL) is an important component of the inner mitochondrial membrane where it constitutes about 20% of the total lipid composition. It is essential for the optimal function of numerous enzymes that are involved in mitochondrial energy metabolism. (Wikipedia) Cardiolipin biosynthesis occurs mainly in the mitochondria, but there also exists an alternative synthesis route for CDP-diacylglycerol that takes place in the endoplasmic reticulum. This second route may supplement this pathway. All membrane-localized enzymes are coloured dark green in the image. First, dihydroxyacetone phosphate (or glycerone phosphate) from glycolysis is used by the cytosolic enzyme glycerol-3-phosphate dehydrogenase [NAD(+)] to synthesize sn-glycerol 3-phosphate. Second, the mitochondrial outer membrane enzyme glycerol-3-phosphate acyltransferase esterifies an acyl-group to the sn-1 position of sn-glycerol 3-phosphate to form 1-acyl-sn-glycerol 3-phosphate (lysophosphatidic acid or LPA). Third, the enzyme 1-acyl-sn-glycerol-3-phosphate acyltransferase converts LPA into phosphatidic acid (PA or 1,2-diacyl-sn-glycerol 3-phosphate) by esterifying an acyl-group to the sn-2 position of the glycerol backbone. PA is then transferred to the inner mitochondrial membrane to continue cardiolipin synthesis. Fourth, magnesium-dependent phosphatidate cytidylyltransferase catalyzes the conversion of PA into CDP-diacylglycerol. Fifth, CDP-diacylglycerol--glycerol-3-phosphate 3-phosphatidyltransferase synthesizes phosphatidylglycerophosphate (PGP). Sixth, phosphatidylglycerophosphatase and protein-tyrosine phosphatase dephosphorylates PGP to form phosphatidylglycerol (PG). Last, cardiolipin synthase catalyzes the synthesis of cardiolipin by transferring a phosphatidyl group from a second CDP-diacylglycerol to PG. It requires a divalent metal cation cofactor.

## Reactions
1. NADH + Dihydroxyacetone phosphate + Hydrogen Ion => NAD + Glycerol 3-phosphate; enzyme: Glycerol-3-phosphate dehydrogenase [NAD(+)], cytoplasmic (GPD1)
2. Palmityl-CoA + Glycerol 3-phosphate => Coenzyme A + LPA(16:0/0:0); enzyme: Glycerol-3-phosphate acyltransferase 1, mitochondrial (GPAM)
3. Clupanodonoyl-CoA + LPA(16:0/0:0) => Coenzyme A + PA(16:0/22:5(7Z,10Z,13Z,16Z,19Z)); enzyme: 1-acyl-sn-glycerol-3-phosphate acyltransferase epsilon (AGPAT5)
4. PA(16:0/22:5(7Z,10Z,13Z,16Z,19Z)) + Cytidine triphosphate => CDP-DG(16:0/22:5(7Z,10Z,13Z,16Z,19Z)) + Pyrophosphate; enzyme: Phosphatidate cytidylyltransferase 2 (CDS2); EC 2.7.7.41
5. CDP-DG(16:0/22:5(7Z,10Z,13Z,16Z,19Z)) + Glycerol 3-phosphate => Cytidine monophosphate + PGP(16:0/22:5(7Z,10Z,13Z,16Z,19Z)); enzyme: CDP-diacylglycerol--glycerol-3-phosphate 3-phosphatidyltransferase, mitochondrial (PGS1); EC 2.7.8.5
6. Water + PGP(16:0/22:5(7Z,10Z,13Z,16Z,19Z)) => PG(16:0/22:5(7Z,10Z,13Z,16Z,19Z)) + Phosphate; enzyme: Phosphatidylglycerophosphatase and protein-tyrosine phosphatase 1 (PTPMT1)
7. PG(16:0/22:5(7Z,10Z,13Z,16Z,19Z)) + CDP-DG(22:6(4Z,7Z,10Z,13Z,16Z,19Z)/22:5(7Z,10Z,13Z,16Z,19Z)) => Cytidine monophosphate + CL(16:0/22:5(7Z,10Z,13Z,16Z,19Z)/22:6(4Z,7Z,10Z,13Z,16Z,19Z)/22:5(7Z,10Z,13Z,16Z,19Z)); enzyme: Cardiolipin synthase (CRLS1)

## Linked pathways
Glycolysis via Dihydroxyacetone phosphate

## Proteins
Phosphatidate cytidylyltransferase 2 (CDS2, O95674); Cardiolipin synthase (CRLS1, Q9UJA2); CDP-diacylglycerol--glycerol-3-phosphate 3-phosphatidyltransferase, mitochondrial (PGS1, Q32NB8); Glycerol-3-phosphate acyltransferase 1, mitochondrial (GPAM, Q9HCL2); Glycerol-3-phosphate dehydrogenase [NAD(+)], cytoplasmic (GPD1, P21695); Phosphatidylglycerophosphatase and protein-tyrosine phosphatase 1 (PTPMT1, Q8WUK0); 1-acyl-sn-glycerol-3-phosphate acyltransferase epsilon (AGPAT5, Q9NUQ2)

## Metabolites
CDP-DG(16:0/22:5(7Z,10Z,13Z,16Z,19Z)); CDP-DG(22:6(4Z,7Z,10Z,13Z,16Z,19Z)/22:5(7Z,10Z,13Z,16Z,19Z)); CL(16:0/22:5(7Z,10Z,13Z,16Z,19Z)/22:6(4Z,7Z,10Z,13Z,16Z,19Z)/22:5(7Z,10Z,13Z,16Z,19Z)); Clupanodonoyl-CoA; Coenzyme A; Cytidine monophosphate; Cytidine triphosphate; Dihydroxyacetone phosphate; Glycerol 3-phosphate; Hydrogen Ion; LPA(16:0/0:0); NAD; NADH; PA(16:0/22:5(7Z,10Z,13Z,16Z,19Z)); PG(16:0/22:5(7Z,10Z,13Z,16Z,19Z)); PGP(16:0/22:5(7Z,10Z,13Z,16Z,19Z)); Palmityl-CoA; Phosphate; Pyrophosphate; Water

## References
PMID 16678169, PMID 21173190, PMID 22409430, PMID 18238778, PMID 16460752, PMID 24549054, PMID 7772607, PMID 14702039, PMID 17974005